One subsystem of AGORA 1.03 Eubacterium cellulosolvens 6, a genome-scale metabolic model of Eubacterium cellulosolvens 6: 4 reactions and 3 genes.

reaction | equation | compartment | EC | gene rule | PMID
Adenine Phosphoribosyltransferase | Adenine + 5-Phospho-alpha-D-ribose 1-diphosphate → AMP + Diphosphate | cytosol | 2.4.2.7, 2.4.2.8 | g.2673.peg.1977 | -
Guanine Phosphoribosyltransferase | Guanine + 5-Phospho-alpha-D-ribose 1-diphosphate → GMP + Diphosphate | cytosol | 2.4.2.22, 2.4.2.7, 2.4.2.8 | g.2673.peg.515 | -
Hypoxanthine Phosphoribosyltransferase (Hypoxanthine) | Hypoxanthine + 5-Phospho-alpha-D-ribose 1-diphosphate → IMP + Diphosphate | cytosol | 2.4.2.8 | g.2673.peg.515 | -
uracil phosphoribosyltransferase | 5-Phospho-alpha-D-ribose 1-diphosphate + uracil → Diphosphate + UMP | cytosol | 2.4.2.9 | g.2673.peg.316 and unknown gene | -

Genes: g.2673.peg.1977, g.2673.peg.515, g.2673.peg.316

Subsystem: Nucleotide salvage pathway